One subsystem of AGORA2 Campylobacter jejuni subsp jejuni RB922, a genome-scale metabolic model of Campylobacter jejuni subsp jejuni RB922, version 2.01: 23 reactions and 18 genes.

1. (R)-2,3-Dihydroxy-3-methylpentanoate:NADP+ oxidoreductase, EC 1.1.1.86
   (R)-2,3-Dihydroxy-3-methylpentanoate + NADP+ <=> (R)-3-Hydroxy-3-methyl-2-oxopentanoate + H+ + NADPH  (cytosol)
   Genes: (WP_002858483.1 or CJMHH2_RS00015) or (CJMHH2_RS00015 or WP_002858483.1)
   MetaNetX MNXR83171

2. (S)-2-Aceto-2-hydroxybutanoate isomerase, EC 1.1.1.86, 5.4.99.3
   (S)-2-Aceto-2-hydroxybutanoate <=> (R)-3-Hydroxy-3-methyl-2-oxopentanoate  (cytosol)
   Genes: (WP_002858483.1 or CJMHH2_RS00015) or (CJMHH2_RS00015 or WP_002858483.1)
   MetaNetX MNXR76597

3. dihydroxy-acid dehydratase (2,3-dihydroxy-3-methylbutanoate), EC 4.2.1.9
   (R)-2,3-Dihydroxy-3-methylbutanoate => 3-methyl-2-oxobutanoate + H2O  (cytosol)
   Genes: WP_002853088.1 or CJMHH2_RS00580
   MetaNetX MNXR68691

4. 3-methyl-2-oxobutanoate synthase, EC 2.3.3.13, 4.1.3.12
   3-Carboxy-3-hydroxy-4-methylpentanoate + CoA + H+ <=> 3-methyl-2-oxobutanoate + Acetyl-CoA + H2O  (cytosol)
   Genes: WP_002853134.1 or CJMHH2_RS00460
   MetaNetX MNXR3135

5. Valine Transaminase, EC 2.6.1.42, 2.6.1.6
   2-Oxoglutarate + L-valine <=> 3-methyl-2-oxobutanoate + L-glutamate  (cytosol)
   Genes: CJMHH2_RS05465
   KEGG R01214; MetaNetX MNXR96230

6. Isoleucine Transaminase, EC 2.6.1.42
   2-Oxoglutarate + L-isoleucine <=> 3-methyl-2-oxopentanoate + L-glutamate  (cytosol)
   Genes: CJMHH2_RS05465
   Rhea 24804; KEGG R02199; MetaNetX MNXR96228

7. 2-oxoisovalerate dehydrogenase (acylating; 3-methyl-2-oxopentanoate), EC 1.2.1.25
   3-methyl-2-oxopentanoate + CoA + NAD+ => 2-methylbutanoyl-CoA(4-) + CO2 + NADH  (cytosol)
   MetaNetX MNXR79602

8. Leucine Transaminase, EC 2.6.1.42, 2.6.1.6, 2.6.1.67
   2-Oxoglutarate + L-leucine <=> 4-methyl-2-oxopentanoate + L-glutamate  (cytosol)
   Genes: CJMHH2_RS05465
   Rhea 18324; KEGG R01090; MetaNetX MNXR96229

9. 2-oxoisovalerate dehydrogenase (acylating; 4-methyl-2-oxopentaoate), EC 1.2.1.25
   4-methyl-2-oxopentanoate + CoA + NAD+ <=> CO2 + Isovaleryl-CoA + NADH  (cytosol)
   MetaNetX MNXR3955

10. Dihydroxy-acid dehydratase (2,3-dihydroxy-3-methylpentanoate), EC 4.2.1.9
   (R)-2,3-Dihydroxy-3-methylpentanoate => 3-methyl-2-oxopentanoate + H2O  (cytosol)
   Genes: CJMHH2_RS00580 or WP_002853088.1
   MetaNetX MNXR79704

11. 3 hydroxyisobutyrate dehydrogenase, EC 1.1.1.31
   3-hydroxy-2-methylpropanoate + NAD+ => 2-methyl-3-oxopropanoate + H+ + NADH  (cytosol)
   Genes: WP_002788892.1
   MetaNetX MNXR2960

12. (2R,3S)-3-methylmalate:NAD+ oxidoreductase
   D-erythro-3-Methylmalate + NAD+ => 2-Oxobutanoate + CO2 + NADH  (cytosol)
   Genes: CJMHH2_RS00455 or WP_002864796.1

13. (S)-2-Aceto-2-hydroxybutanoate pyruvate-lyase (carboxylating), EC 2.2.1.6
   2-Oxobutanoate + Hydroxy ethyl Thiamin diphosphate <=> (S)-2-Aceto-2-hydroxybutanoate + Thiamine diphosphate  (cytosol)
   Genes: ((WP_002852211.1 or CJMHH2_RS07685) and CJMHH2_RS07690) or WP_002852093.1
   MetaNetX MNXR79679

14. pyruvatethiamin diphosphate acetaldehydetransferase, EC 2.2.1.6
   H+ + Pyruvate + Thiamine diphosphate => CO2 + Hydroxy ethyl Thiamin diphosphate  (cytosol)
   Genes: (CJMHH2_RS07690 and (WP_002852211.1 or CJMHH2_RS07685)) or WP_002852093.1
   MetaNetX MNXR73600

15. 2-Acetolactate pyruvate-lyase (carboxylating), EC 2.2.1.6
   (S)-2-Acetolactate + Thiamine diphosphate <=> Hydroxy ethyl Thiamin diphosphate + Pyruvate  (cytosol)
   Genes: (CJMHH2_RS07690 and (WP_002852211.1 or CJMHH2_RS07685)) or WP_002852093.1
   MetaNetX MNXR70454

16. acetolactate synthase, EC 2.2.1.6
   H+ + 2 Pyruvate => (S)-2-Acetolactate + CO2  (cytosol)
   Genes: WP_002852093.1
   MetaNetX MNXR68259

17. (S)-2-Acetolactate isomerase, EC 5.4.99.3, 1.1.1.86
   (S)-2-Acetolactate <=> 2-Oxo-3-hydroxyisovalerate  (cytosol)
   Genes: WP_002858483.1 or CJMHH2_RS00015
   MetaNetX MNXR74397

18. ketol-acid reductoisomerase (2,3-dihydroxy-3-methylbutanoate), EC 1.1.1.86
   (R)-2,3-Dihydroxy-3-methylbutanoate + NADP+ <=> 2-Oxo-3-hydroxyisovalerate + H+ + NADPH  (cytosol)
   Genes: (WP_002858483.1 or CJMHH2_RS00015) or (WP_002858483.1 or CJMHH2_RS00015)
   MetaNetX MNXR74267

19. ketol-acid reductoisomerase (2,3-dihydroxy-3-methylbutanoate), EC 1.1.1.86
   (R)-2,3-Dihydroxy-3-methylbutanoate + NADP+ <=> (S)-2-Acetolactate + H+ + NADPH  (cytosol)
   Genes: (WP_002858483.1 or CJMHH2_RS00015) or (WP_002858483.1 or CJMHH2_RS00015)
   MetaNetX MNXR69294

20. 3-isopropylmalate dehydrogenase (EC 1.1.1.85)
   3-Carboxy-2-hydroxy-4-methylpentanoate + NAD+ <=> 3-Carboxy-4-methyl-2-oxopentanoate + H+ + NADH  (cytosol)
   Genes: (WP_002864796.1 or CJMHH2_RS00455) or (WP_002864796.1 or CJMHH2_RS00455)
   MetaNetX MNXR3132

21. 2-Oxo-4-methyl-3-carboxypentanoate decarboxylation, EC 1.1.1.85
   3-Carboxy-4-methyl-2-oxopentanoate + H+ => 4-methyl-2-oxopentanoate + CO2  (cytosol)
   Genes: WP_002864796.1 or CJMHH2_RS00455
   MetaNetX MNXR3962

22. 3-isopropylmalate dehydratase, EC 4.2.1.33
   3-Carboxy-2-hydroxy-4-methylpentanoate <=> 2-Isopropylmaleate + H2O  (cytosol)
   Genes: (CJMHH2_RS00445 or WP_002853150.1) or (CJMHH2_RS00450 or WP_002853072.1) or ((WP_002853150.1 or CJMHH2_RS00445) and (CJMHH2_RS00450 or WP_002853072.1))
   MetaNetX MNXR3134

23. 2-isopropylmalate hydratase, EC 4.2.1.33
   2-Isopropylmaleate + H2O <=> 3-Carboxy-3-hydroxy-4-methylpentanoate  (cytosol)
   Genes: (WP_002853150.1 or CJMHH2_RS00445) or (WP_002853072.1 or CJMHH2_RS00450) or ((CJMHH2_RS00445 or WP_002853150.1) and (WP_002853072.1 or CJMHH2_RS00450))
   MetaNetX MNXR3133

Subsystem: Valine, leucine, and isoleucine metabolism